AGORA2 Escherichia coli TW15901: Lysine metabolism
Organism: Escherichia coli TW15901
15 reactions and 12 genes.

1. 4-hydroxy-tetrahydrodipicolinate synthase (4HTHDS)
   L-Aspartate 4-semialdehyde + Pyruvate ⇌ 4-hydroxy-tetrahydrodipicolinate + Water + proton  (cytosol)
   Genes: 1005562.3.2773.peg

2. 4-hydroxy-tetrahydrodipicolinate reductase (4HTHDR)
   4-hydroxy-tetrahydrodipicolinate + proton + Nicotinamide adenine dinucleotide - reduced ⇌ Water + Nicotinamide adenine dinucleotide + 2,3,4,5-Tetrahydrodipicolinate  (cytosol)
   Genes: 1005562.3.77.peg

3. tetrahydrodipicolinate succinylase (THDPS), EC 2.3.1.117
   Water + Succinyl-CoA + 2,3,4,5-Tetrahydrodipicolinate → Coenzyme A + N-Succinyl-2-L-amino-6-oxoheptanedioate  (cytosol)
   Genes: 1005562.3.216.peg

4. succinyldiaminopimelate transaminase (SDPTA), EC 2.6.1.17
   2-Oxoglutarate + N-Succinyl-LL-2,6-diaminoheptanedioate ⇌ L-glutamate + N-Succinyl-2-L-amino-6-oxoheptanedioate  (cytosol)
   Genes: 1005562.3.3681_8.peg

5. 5-aminopentanoate:2-oxoglutarate aminotransferase (APTNAT), EC 2.6.1.48
   5-Aminopentanoate + 2-Oxoglutarate ⇌ L-glutamate + 5-Oxopentanoate  (cytosol)

6. glutarate-semialdehyde:NAD+ oxidoreductase (OXPTNDH), EC 1.2.1.20
   Water + Nicotinamide adenine dinucleotide + 5-Oxopentanoate ⇌ Glutarate + 2 proton + Nicotinamide adenine dinucleotide - reduced  (cytosol)

7. glutaryl-CoA synthetase (GLCOAS), EC 6.2.1.6
   ATP + Coenzyme A + Glutarate → ADP + glutaryl-CoA(5-) + hydrogenphosphate  (cytosol)

8. N-acetyl-L,L-diaminopimelate deacetylase (DAPDA), EC 3.5.1.47
   Water + N6-Acetyl-LL-2,6-diaminoheptanedioate ⇌ LL-2,6-Diaminoheptanedioate + Acetate  (cytosol)
   Genes: 1005562.3.4205_17.peg

9. diaminopimelate epimerase (DAPE), EC 5.1.1.7
   LL-2,6-Diaminoheptanedioate ⇌ meso-2,6-Diaminoheptanedioate  (cytosol)
   Genes: BD75_RS03105

10. diaminopimelate decarboxylase (DAPDC), EC 4.1.1.20
   meso-2,6-Diaminoheptanedioate + proton → Carbon dioxide + L-lysine  (cytosol)
   Genes: 1005562.3.2467_21.peg or 1005562.3.4220_22.peg

11. Lysine 2,3-aminomutase (EC 5.4.3.2) (LYSAM)
   L-lysine ⇌ (3S)-3,6-Diaminohexanoate  (cytosol)
   Genes: BD75_RS01295

12. lysine decarboxylase (LYSDC), EC 4.1.1.18
   proton + L-lysine → 1,5-Diaminopentane + Carbon dioxide  (cytosol)
   Genes: BD75_RS01400 or BD75_RS21145

13. Cadaverine aminotranferase (DAPAT)
   1,5-Diaminopentane + 2-Oxoglutarate → L-glutamate + Water + proton + Piperideine  (cytosol)

14. Piperideine dehydrogenase (PPRDNDH), EC 1.5.1
   2 Water + Nicotinamide adenine dinucleotide + Piperideine → 5-Aminopentanoate + proton + Nicotinamide adenine dinucleotide - reduced  (cytosol)

15. succinyl-diaminopimelate desuccinylase (SDPDS), EC 3.5.1.18
   Water + N-Succinyl-LL-2,6-diaminoheptanedioate → LL-2,6-Diaminoheptanedioate + Succinate  (cytosol)
   Genes: 1005562.3.2766.peg